One subsystem of AGORA2 Lactobacillus plantarum JDM1, a genome-scale metabolic model of Lactobacillus plantarum JDM1, version 2.01: 64 reactions and 34 genes.
Reactions are grouped by the subsystem they have in other AGORA2 strains.

1. N-acetylmuramoyl-L-alanine amidase, EC 3.5.1.28
   N-Acetyl-D-muramoyl-L-alanine + H2O -> N-Acetyl-D-muramoate + L-alanine  (cytoplasm)
   Genes: 644042.15.peg.1043
   MetaNetX MNXR68350

2. UDP-N-acetylmuramoyl-L-alanine synthetase, EC 6.3.2.8
   L-alanine + ATP + UDP-N-acetylmuramate -> ADP + H+ + phosphate + UDP-N-acetylmuramoyl-L-alanine  (cytoplasm)
   Genes: 644042.15.peg.1251
   MetaNetX MNXR55986

3. UDP-N-acetylmuramoyl-L-alanyl-D-glutamate synthetase, EC 6.3.2.9
   ATP + D-Glutamate + UDP-N-acetylmuramoyl-L-alanine -> ADP + H+ + phosphate + UDP-N-acetylmuramoyl-L-alanyl-D-glutamate  (cytoplasm)
   Genes: 644042.15.peg.1885
   MetaNetX MNXR5205

4. UDP-N-acetylmuramoyl-L-alanyl-D-glutamyl-meso-2,6-diaminopimelate synthetase, EC 6.3.2.13
   meso-2,6-Diaminoheptanedioate + ATP + UDP-N-acetylmuramoyl-L-alanyl-D-glutamate -> ADP + H+ + phosphate + UDP-N-acetylmuramoyl-L-alanyl-D-gamma-glutamyl-meso-2,6-diaminopimelate  (cytoplasm)
   Genes: 644042.15.peg.829
   MetaNetX MNXR5186

5. UDP-N-acetylmuramoyl-L-alanyl-D-glutamyl-meso-2,6-diaminopimeloyl-D-alanyl-D-alanine synthetase, EC 6.3.2.15
   D-Alanyl-D-alanine + ATP + UDP-N-acetylmuramoyl-L-alanyl-D-gamma-glutamyl-meso-2,6-diaminopimelate -> ADP + H+ + phosphate + UDP-N-acetylmuramoyl-L-alanyl-D-glutamyl-meso-2,6-diaminopimeloyl-D-alanyl-D-alanine  (cytoplasm)
   Genes: 644042.15.peg.425
   MetaNetX MNXR5251

6. phospho-N-acetylmuramoyl-pentapeptide-transferase (meso-2,6-diaminopimelate), EC 2.7.8.13
   Undecaprenyl phosphate + UDP-N-acetylmuramoyl-L-alanyl-D-glutamyl-meso-2,6-diaminopimeloyl-D-alanyl-D-alanine -> Undecaprenyl-diphospho-N-acetylmuramoyl-L-alanyl-D-glutamyl-meso-2,6-diaminopimeloyl-D-alanyl-D-alanine + UMP  (cytoplasm)
   Genes: 644042.15.peg.1886
   MetaNetX MNXR4101

7. UDP-N-acetylglucosamine-N-acetylmuramyl-(pentapeptide)pyrophosphoryl-undecaprenol N-acetylglucosamine transferase, EC 2.4.1.227
   UDP-N-acetyl-alpha-D-glucosamine(2-) + Undecaprenyl-diphospho-N-acetylmuramoyl-L-alanyl-D-glutamyl-meso-2,6-diaminopimeloyl-D-alanyl-D-alanine -> H+ + Undecaprenyl-diphospho-N-acetylmuramoyl-(N-acetylglucosamine)-L-ala-D-glu-meso-2,6-diaminopimeloyl-D-ala-D-ala + UDP  (cytoplasm)
   Genes: 644042.15.peg.1884
   MetaNetX MNXR55985

8. glutamine synthetase (uaagmda), EC 6.3.1.2
   ATP + Ammonium + Undecaprenyl-diphospho-N-acetylmuramoyl-(N-acetylglucosamine)-L-ala-D-glu-meso-2,6-diaminopimeloyl-D-ala-D-ala -> ADP + H+ + phosphate + Undecaprenyl-diphospho-N-acetylmuramoyl-(N-acetylglucosamine)-L-alanyl-D-glutaminyl-meso-2,6-diaminopimeloyl-D-alanyl-D-alanine  (cytoplasm)
   Genes: 644042.15.peg.1358
   MetaNetX MNXR83021

9. Peptidoglycan subunit synthesis
   Peptidoglycan polymer (n-1 subunits) + H+ + Undecaprenyl-diphospho-N-acetylmuramoyl-(N-acetylglucosamine)-L-ala-D-glu-meso-2,6-diaminopimeloyl-D-ala-D-ala -> Peptidoglycan polymer (n subunits) + CO2 + Undecaprenyl diphosphate  (cytoplasm)
   Genes: 644042.15.peg.1207 or 644042.15.peg.1510
   MetaNetX MNXR67415

10. undecaprenyl-diphosphatase, EC 3.6.1.27
   H2O + Undecaprenyl diphosphate -> H+ + phosphate + Undecaprenyl phosphate  (cytoplasm)
   Genes: 644042.15.peg.2812
   MetaNetX MNXR55989

11. UDP-N-acetylglucosamine:undecaprenylphosphate N-acetylglucosamine -1-phosphate transferase, EC 2.7.8.33
   UDP-N-acetyl-alpha-D-glucosamine(2-) + Undecaprenyl phosphate -> UMP + Undecaprenyl diphospho N-acetyl-glucosamine  (cytoplasm)
   Genes: 644042.15.peg.612
   MetaNetX MNXR81467

12. Minor teichoic acid synthesis (n=30)
   H2O + 30 UDP-N-acetyl-D-galactosamine(2-) + 30 UDPglucose <-> minor teichoic acid (acetylgalactosamine glucose phosphate, n=30) + 30 UDP + 30 UMP  (cytoplasm)
   MetaNetX MNXR84311

13. phospho-N-acetylmuramoyl-pentapeptide-transferase (gamma-glutamate), EC 2.7.8.13
   UDP-N-acetylmuramoyl-L-alanyl-gamma-D-glutamyl-L-lysyl-D-alanyl-D-alanine + Undecaprenyl phosphate -> Undecaprenyl-diphospho-N-acetylmuramoyl-L-alanyl-gamma-D-glutamyl-L-lysyl-D-alanyl-D-alanine + UMP  (cytoplasm)
   Genes: 644042.15.peg.1886
   MetaNetX MNXR55822

14. UDP-N-acetylglucosamine-N-acetylmuramyl-(pentapeptide)pyrophosphoryl-undecaprenol N-acetylglucosamine transferase, EC 2.4.1.227
   Undecaprenyl-diphospho-N-acetylmuramoyl-L-alanyl-gamma-D-glutamyl-L-lysyl-D-alanyl-D-alanine + UDP-N-acetyl-alpha-D-glucosamine(2-) -> H+ + Undecaprenyl-diphospho-N-acetylmuramoyl-(N-acetylglucosamine)-L-alanyl-gamma-D-glutamyl-L-lysyl-D-alanyl-D-alanine + UDP  (cytoplasm)
   Genes: 644042.15.peg.1884
   MetaNetX MNXR55984

15. glutamine synthetase (uaaGgla), EC 6.3.1.2
   ATP + Ammonium + Undecaprenyl-diphospho-N-acetylmuramoyl-(N-acetylglucosamine)-L-alanyl-gamma-D-glutamyl-L-lysyl-D-alanyl-D-alanine -> ADP + H+ + phosphate + Undecaprenyl-diphospho-N-acetylmuramoyl-(N-acetylglucosamine)-L-alanyl-D-isoglutaminyl-L-lysyl-D-alanyl-D-alanine  (cytoplasm)
   Genes: 644042.15.peg.1358
   MetaNetX MNXR83020

16. Teichoic acid D-alanine substituted export
   Peptidoglycan polymer (n-1 subunits) + Prenol-45n teichoic acid-alanine substituted <-> glycerol teichoic acid (n=45), linked, D-ala substituted + Undecaprenyl phosphate  (cytoplasm)
   Genes: 644042.15.peg.309 and 644042.15.peg.308
   MetaNetX MNXR28654

17. Teichoic acid glucose substituted export
   Peptidoglycan polymer (n-1 subunits) + Prenol-45n teichoic acid-glucose substituted <-> glycerol teichoic acid (n=45), linked, glucose substituted + Undecaprenyl phosphate  (cytoplasm)
   Genes: 644042.15.peg.309 and 644042.15.peg.308
   MetaNetX MNXR28653

18. Teichoic acid unsubstituted export
   Peptidoglycan polymer (n-1 subunits) + Prenol-45n teichoic acid <-> glycerol teichoic acid (n=45), linked, unsubstituted + Undecaprenyl phosphate  (cytoplasm)
   Genes: 644042.15.peg.309 and 644042.15.peg.308
   MetaNetX MNXR28652

19. CDP-glycerol polyglycerophosphate glycerophosphotransferase
   N-Acetyl-beta-D-mannosaminyl-1,4-N-acetyl-D- glucosaminyldiphosphoundecaprenol + 45 CDPglycerol <-> 45 CMP + 45 H+ + Prenol-45n teichoic acid  (cytoplasm)
   Genes: 644042.15.peg.1709
   MetaNetX MNXR28650

20. D-alanine-polyphosphoribitol ligase
   45 D-alanine + 45 ATP + Prenol-45n teichoic acid -> 45 AMP + 45 H2O + 45 Diphosphate + Prenol-45n teichoic acid-alanine substituted  (cytoplasm)
   Genes: 644042.15.peg.1726 and 644042.15.peg.1728 and 644042.15.peg.1729 and (644042.15.peg.1201 or 644042.15.peg.1727)
   MetaNetX MNXR28649

21. Polyglycerol-phosphate alpha-glucosyltransferase
   Prenol-45n teichoic acid + 45 UDPglucose <-> 45 H+ + Prenol-45n teichoic acid-glucose substituted + 45 UDP  (cytoplasm)
   Genes: 644042.15.peg.2357 or 644042.15.peg.1131 or 644042.15.peg.2073 or 644042.15.peg.2358 or 644042.15.peg.1122 or 644042.15.peg.1129 or 644042.15.peg.1130
   MetaNetX MNXR80491

22. glucosamine-1-phosphate N-acetyltransferase, EC 2.3.1.157
   Acetyl-CoA + D-Glucosamine 1-phosphate -> N-Acetyl-D-glucosamine 1-phosphate + CoA + H+  (cytoplasm)
   Genes: 644042.3.390_5_4.peg
   MetaNetX MNXR2417

23. glutamine synthetase (uaaAgld), EC 6.3.1.2
   ATP + Ammonium + Undecaprenyl-diphospho-N-acetylmuramoyl-(N-acetylglucosamine)-L-alanyl-D-glutamyl-L-lysyl-D-alanyl-D-alanine -> ADP + H+ + phosphate + Undecaprenyl-diphospho-N-acetylmuramoyl-(N-acetylglucosamine)-L-alanyl-D-glutaminyl-L-lysyl-D-alanyl-D-alanine  (cytoplasm)
   Genes: 644042.15.peg.1358
   MetaNetX MNXR83019

24. Hexadecanoyl(palmitoyl)-glycerol-3-phosphate O-acyltransferase
   Glycerol 3-phosphate + fa6coa,Iso-C16:0 CoA Isohexadecanoyl-CoA <-> 1-hexadecanoyl-sn-glycerol 3-phosphate + CoA  (cytoplasm)
   Genes: 644042.15.peg.1592 and 644042.15.peg.1402
   MetaNetX MNXR80496

25. isoheptadecanoyl-UDP-glucosyltransferase (monoglucosyl)
   1,2-Diisoheptadecanoyl-sn-glycerol + UDPglucose <-> H+ + Monoglucosyl-1,2 diisoheptadecanoylglycerol + UDP  (cytoplasm)
   MetaNetX MNXR80528

26. isoheptadecanoyl-UDP-glucosyltransferase (diglucosyl)
   Monoglucosyl-1,2 diisoheptadecanoylglycerol + UDPglucose <-> Diglucosyl-1,2 diisoheptadecanoylglycerol + H+ + UDP  (cytoplasm)
   MetaNetX MNXR80519

27. isoheptadecanoyl-lipoteichoic acid synthesis (n=24), linked, unsubstituted, EC 2.7.8.12
   24 CDPglycerol + Diglucosyl-1,2 diisoheptadecanoylglycerol <-> 24 CMP + 24 H+ + Isoheptadecanoyllipoteichoic acid (n=24), linked, unsubstituted  (cytoplasm)
   MetaNetX MNXR28749

28. Isoheptadecanoyl-lipoteichoic acid synthesis n=24 linked glucose substituted
   Isoheptadecanoyllipoteichoic acid (n=24), linked, unsubstituted + 24 UDPglucose <-> 24 H+ + Isoheptadecanoyllipoteichoic acid (n=24), linked, glucose substituted + 24 UDP  (cytoplasm)
   Genes: 644042.15.peg.2357 or 644042.15.peg.1131 or 644042.15.peg.2073 or 644042.15.peg.2358 or 644042.15.peg.1122 or 644042.15.peg.1129 or 644042.15.peg.1130
   MetaNetX MNXR80537

29. Isoheptadecanoyl-lipoteichoic acid synthesis n=24 unlinked D-alanine substituted
   24 D-alanine + 24 ATP + Isoheptadecanoyllipoteichoic acid (n=24), linked, unsubstituted -> 24 AMP + 24 H2O + Isoheptadecanoyllipoteichoic acid (n=24), linked, D-alanine substituted + 24 Diphosphate  (cytoplasm)
   Genes: 644042.15.peg.1726
   MetaNetX MNXR28776

30. isoheptadecanoyl-lipoteichoic acid synthesis (n=24), linked, N-acetylglucosamine substituted, EC 2.7.8.-
   Isoheptadecanoyllipoteichoic acid (n=24), linked, unsubstituted + 24 UDP-N-acetyl-alpha-D-glucosamine(2-) <-> 24 H+ + Isoheptadecanoyllipoteichoic acid (n=24), linked, N-acetyl-D-glucosamine + 24 UDP  (cytoplasm)
   Genes: 644042.15.peg.612
   MetaNetX MNXR67457

31. phosphoglucosamine mutase, EC 5.4.2.10
   D-Glucosamine 1-phosphate <-> D-Glucosamine 6-phosphate  (cytoplasm)
   Genes: 644042.3.681_3.peg
   MetaNetX MNXR4183

32. Stearoyl-glycerol-3-phosphate O-acyltransferase
   Glycerol 3-phosphate + Stearoyl-CoA (n-C18:0CoA) -> 1-octadecanoyl-sn-glycerol 3-phosphate + CoA  (cytoplasm)
   Genes: 644042.15.peg.1592 and 644042.15.peg.1402
   MetaNetX MNXR92341

33. Stearoyl-UDP-glucosyltransferase monoglucosyl
   1,2-Diacyl-sn-glycerol (dioctadecanoyl, n-C18:0) + UDPglucose -> H+ + Monoglucosyl-1,2 distearoylglycerol + UDP  (cytoplasm)
   MetaNetX MNXR94335

34. Stearoyl-UDP-glucosyltransferase diglucosyl
   Monoglucosyl-1,2 distearoylglycerol + UDPglucose -> Diglucosyl-1,2 distearoylglycerol + H+ + UDP  (cytoplasm)
   MetaNetX MNXR80518

35. stearoyl-lipoteichoic acid synthesis (n=24), linked, unsubstituted, EC 2.7.8.12
   24 CDPglycerol + Diglucosyl-1,2 distearoylglycerol <-> 24 CMP + 24 H+ + Stearoyllipoteichoic acid (n=24), linked, unsubstituted  (cytoplasm)
   MetaNetX MNXR28748

36. Stearoyl-lipoteichoic acsd synthesis n=24 linked glucose substituted
   Stearoyllipoteichoic acid (n=24), linked, unsubstituted + 24 UDPglucose <-> 24 H+ + Stearoyllipoteichoic acid (n=24), linked, glucose substituted + 24 UDP  (cytoplasm)
   Genes: 644042.15.peg.2357 or 644042.15.peg.1131 or 644042.15.peg.2073 or 644042.15.peg.2358 or 644042.15.peg.1122 or 644042.15.peg.1129 or 644042.15.peg.1130
   MetaNetX MNXR80536

37. Stearoyl-lipoteichoic acid synthesis n=24 unlinked D-alanine substituted
   24 D-alanine + 24 ATP + Stearoyllipoteichoic acid (n=24), linked, unsubstituted -> 24 AMP + 24 H2O + 24 Diphosphate + Stearoyllipoteichoic acid (n=24), linked, D-alanine substituted  (cytoplasm)
   Genes: 644042.15.peg.1726
   MetaNetX MNXR28775

38. stearoyl-lipoteichoic acid synthesis (n=24), linked, N-acetylglucosamine substituted, EC 2.7.8.-
   Stearoyllipoteichoic acid (n=24), linked, unsubstituted + 24 UDP-N-acetyl-alpha-D-glucosamine(2-) <-> 24 H+ + Stearoyllipoteichoic acid (n=24), linked, N-acetyl-D-glucosamine + 24 UDP  (cytoplasm)
   Genes: 644042.15.peg.612
   MetaNetX MNXR67456

39. Tetradecanoyl-CoA(myristoyl)-glycerol-3-phosphate O-acyltransferase
   Glycerol 3-phosphate + Tetradecanoyl-CoA (n-C14:0CoA) <-> 1-tetradecanoyl-sn-glycerol 3-phosphate + CoA  (cytoplasm)
   Genes: 644042.15.peg.1592 and 644042.15.peg.1402
   MetaNetX MNXR28660

40. DTDP-4-Dehydrorhamnose 3, 5-Epimerase, EC 5.1.3.13
   dTDP-4-dehydro-6-deoxy-alpha-D-glucose(2-) -> dTDP-4-dehydro-6-deoxy-L-mannose(2-)  (cytoplasm)
   Genes: 644042.15.peg.1055
   MetaNetX MNXR74752

41. anteisoheptadecanoyl-lipoteichoic acid synthesis (n=24), linked, unsubstituted, EC 2.7.8.12
   24 CDPglycerol + Diglucosyl-1,2 dianteisoheptadecanoylglycerol <-> Anteisoheptadecanoyllipoteichoic acid (n=24), linked, unsubstituted + 24 CMP + 24 H+  (cytoplasm)
   MetaNetX MNXR28750

42. Anteisoheptadecanoyl-lipoteichoic acid synthesis n=24 linked glucose substituted
   Anteisoheptadecanoyllipoteichoic acid (n=24), linked, unsubstituted + 24 UDPglucose <-> Anteisoheptadecanoyllipoteichoic acid (n=24), linked, glucose substituted + 24 H+ + 24 UDP  (cytoplasm)
   Genes: 644042.15.peg.2357 or 644042.15.peg.1131 or 644042.15.peg.2073 or 644042.15.peg.2358 or 644042.15.peg.1122 or 644042.15.peg.1129 or 644042.15.peg.1130
   MetaNetX MNXR80538

43. Anteisoheptadecanoyl-lipoteichoic acid synthesis n=24 unlinked D-alanine substituted
   Anteisoheptadecanoyllipoteichoic acid (n=24), linked, unsubstituted + 24 D-alanine + 24 ATP -> Anteisoheptadecanoyllipoteichoic acid (n=24), linked, D-alanine substituted + 24 AMP + 24 H2O + 24 Diphosphate  (cytoplasm)
   Genes: 644042.15.peg.1726
   MetaNetX MNXR28777

44. anteisoheptadecanoyl-lipoteichoic acid synthesis (n=24), linked, N-acetylglucosamine substituted, EC 2.7.8.-
   Anteisoheptadecanoyllipoteichoic acid (n=24), linked, unsubstituted + 24 UDP-N-acetyl-alpha-D-glucosamine(2-) <-> Anteisoheptadecanoyllipoteichoic acid (n=24), linked, N-acetyl-D-glucosamine + 24 H+ + 24 UDP  (cytoplasm)
   Genes: 644042.15.peg.612
   MetaNetX MNXR67458

45. Myristoyl-lipoteichoic acid synthesis n=24 linked glucose substituted
   Myristoyllipoteichoic acid (n=24), linked, unsubstituted + 24 UDPglucose <-> 24 H+ + Myristoyllipoteichoic acid (n=24), linked, glucose substituted + 24 UDP  (cytoplasm)
   Genes: 644042.15.peg.2357 or 644042.15.peg.1131 or 644042.15.peg.2073 or 644042.15.peg.2358 or 644042.15.peg.1122 or 644042.15.peg.1129 or 644042.15.peg.1130
   MetaNetX MNXR80535

46. Palmitoyl-lipoteichoic acid synthesis n=24 linked glucose substituted
   Palmitoyllipoteichoic acid (n=24), linked, unsubstituted + 24 UDPglucose <-> 24 H+ + Palmitoyllipoteichoic acid (n=24), linked, glucose substituted + 24 UDP  (cytoplasm)
   Genes: 644042.15.peg.2357 or 644042.15.peg.1131 or 644042.15.peg.2073 or 644042.15.peg.2358 or 644042.15.peg.1122 or 644042.15.peg.1129 or 644042.15.peg.1130
   MetaNetX MNXR80534

47. Anteisopentadecanoyl-lipoteichoic acid synthesis n=24 linked glucose substituted
   Anteisopentadecanoyllipoteichoic acid (n=24), linked, unsubstituted + 24 UDPglucose <-> Anteisopentadecanoyllipoteichoic acid (n=24), linked, glucose substituted + 24 H+ + 24 UDP  (cytoplasm)
   Genes: 644042.15.peg.2357 or 644042.15.peg.1131 or 644042.15.peg.2073 or 644042.15.peg.2358 or 644042.15.peg.1122 or 644042.15.peg.1129 or 644042.15.peg.1130
   MetaNetX MNXR80541

48. Isotetradecanoyl-lipoteichoic acid synthesis n=24 linked glucose substituted
   Isotetradecanoyllipoteichoic acid (n=24), linked, unsubstituted + 24 UDPglucose <-> 24 H+ + Isotetradecanoyllipoteichoic acid (n=24), linked, glucose substituted + 24 UDP  (cytoplasm)
   Genes: 644042.15.peg.2357 or 644042.15.peg.1131 or 644042.15.peg.2073 or 644042.15.peg.2358 or 644042.15.peg.1122 or 644042.15.peg.1129 or 644042.15.peg.1130
   MetaNetX MNXR80539

49. Isopentadecanoyl-lipoteichoic acid synthesis n=24 linked glucose substituted
   Isopentadecanoyllipoteichoic acid (n=24), linked, unsubstituted + 24 UDPglucose <-> 24 H+ + Isopentadecanoyllipoteichoic acid (n=24), linked, glucose substituted + 24 UDP  (cytoplasm)
   Genes: 644042.15.peg.2357 or 644042.15.peg.1131 or 644042.15.peg.2073 or 644042.15.peg.2358 or 644042.15.peg.1122 or 644042.15.peg.1129 or 644042.15.peg.1130
   MetaNetX MNXR80540

50. Isohexadecanoyl-lipoteichoic acid synthesis n=24 linked glucose substituted
   Isohexadecanoyllipoteichoic acid (n=24), linked, unsubstituted + 24 UDPglucose <-> 24 H+ + Isohexadecanoyllipoteichoic acid (n=24), linked, glucose substituted + 24 UDP  (cytoplasm)
   Genes: 644042.15.peg.2357 or 644042.15.peg.1131 or 644042.15.peg.2073 or 644042.15.peg.2358 or 644042.15.peg.1122 or 644042.15.peg.1129 or 644042.15.peg.1130
   MetaNetX MNXR80542

51. Myristoyl-lipoteichoic acid synthesis n=24 unlinked D-alanine substituted
   24 D-alanine + 24 ATP + Myristoyllipoteichoic acid (n=24), linked, unsubstituted -> 24 AMP + 24 H2O + Myristoyllipoteichoic acid (n=24), linked, D-alanine substituted + 24 Diphosphate  (cytoplasm)
   Genes: 644042.15.peg.1726
   MetaNetX MNXR94336

52. Palmitoyl-lipoteichoic acid synthesis n=24 unlinked D-alanine substituted
   24 D-alanine + 24 ATP + Palmitoyllipoteichoic acid (n=24), linked, unsubstituted -> 24 AMP + 24 H2O + Palmitoyllipoteichoic acid (n=24), linked, D-alanine substituted + 24 Diphosphate  (cytoplasm)
   Genes: 644042.15.peg.1726
   MetaNetX MNXR28773

53. Anteisopentadecanoyl-lipoteichoic acid synthesis n=24 unlinked D-alanine substituted
   Anteisopentadecanoyllipoteichoic acid (n=24), linked, unsubstituted + 24 D-alanine + 24 ATP -> Anteisopentadecanoyllipoteichoic acid (n=24), linked, D-alanine substituted + 24 AMP + 24 H2O + 24 Diphosphate  (cytoplasm)
   Genes: 644042.15.peg.1726
   MetaNetX MNXR80543

54. Isotetradecanoyl-lipoteichoic acid synthesis n=24 unlinked D-alanine substituted
   24 D-alanine + 24 ATP + Isotetradecanoyllipoteichoic acid (n=24), linked, unsubstituted -> 24 AMP + 24 H2O + Isotetradecanoyllipoteichoic acid (n=24), linked, D-alanine substituted + 24 Diphosphate  (cytoplasm)
   Genes: 644042.15.peg.1726
   MetaNetX MNXR28778

55. Isopentadecanoyl-lipoteichoic acid synthesis n=24 unlinked D-alanine substituted
   24 D-alanine + 24 ATP + Isopentadecanoyllipoteichoic acid (n=24), linked, unsubstituted -> 24 AMP + 24 H2O + Isopentadecanoyllipoteichoic acid (n=24), linked, D-alanine substituted + 24 Diphosphate  (cytoplasm)
   Genes: 644042.15.peg.1726
   MetaNetX MNXR28779

56. Isohexadecanoyl-lipoteichoic acid synthesis n=24 unlinked D-alanine substituted
   24 D-alanine + 24 ATP + Isohexadecanoyllipoteichoic acid (n=24), linked, unsubstituted -> 24 AMP + 24 H2O + Isohexadecanoyllipoteichoic acid (n=24), linked, D-alanine substituted + 24 Diphosphate  (cytoplasm)
   Genes: 644042.15.peg.1726
   MetaNetX MNXR28781

57. myristoyl-lipoteichoic acid synthesis (n=24), linked, N-acetylglucosamine substituted, EC 2.7.8.-
   Myristoyllipoteichoic acid (n=24), linked, unsubstituted + 24 UDP-N-acetyl-alpha-D-glucosamine(2-) <-> 24 H+ + Myristoyllipoteichoic acid (n=24), linked, N-acetyl-D-glucosamine + 24 UDP  (cytoplasm)
   Genes: 644042.15.peg.612
   MetaNetX MNXR67455

58. palmitoyl-lipoteichoic acid synthesis (n=24), linked, N-acetylglucosamine substituted, EC 2.7.8.-
   Palmitoyllipoteichoic acid (n=24), linked, unsubstituted + 24 UDP-N-acetyl-alpha-D-glucosamine(2-) <-> 24 H+ + Palmitoyllipoteichoic acid (n=24), linked, N-acetyl-D-glucosamine + 24 UDP  (cytoplasm)
   Genes: 644042.15.peg.612
   MetaNetX MNXR67454

59. anteisopentadecanoyl-lipoteichoic acid synthesis (n=24), linked, N-acetylglucosamine substituted, EC 2.7.8.-
   Anteisopentadecanoyllipoteichoic acid (n=24), linked, unsubstituted + 24 UDP-N-acetyl-alpha-D-glucosamine(2-) <-> Anteisopentadecanoyllipoteichoic acid (n=24), linked, N-acetyl-D-glucosamine + 24 H+ + 24 UDP  (cytoplasm)
   Genes: 644042.15.peg.612
   MetaNetX MNXR67461

60. isotetradecanoyl-lipoteichoic acid synthesis (n=24), linked, N-acetylglucosamine substituted, EC 2.7.8.-
   Isotetradecanoyllipoteichoic acid (n=24), linked, unsubstituted + 24 UDP-N-acetyl-alpha-D-glucosamine(2-) <-> 24 H+ + Isotetradecanoyllipoteichoic acid (n=24), linked, N-acetyl-D-glucosamine + 24 UDP  (cytoplasm)
   Genes: 644042.15.peg.612
   MetaNetX MNXR67459

61. isopentadecanoyl-lipoteichoic acid synthesis (n=24), linked, N-acetylglucosamine substituted, EC 2.7.8.-
   Isopentadecanoyllipoteichoic acid (n=24), linked, unsubstituted + 24 UDP-N-acetyl-alpha-D-glucosamine(2-) <-> 24 H+ + Isopentadecanoyllipoteichoic acid (n=24), linked, N-acetyl-D-glucosamine + 24 UDP  (cytoplasm)
   Genes: 644042.15.peg.612
   MetaNetX MNXR67460

62. isohexadecanoyl-lipoteichoic acid synthesis (n=24), linked, N-acetylglucosamine substituted, EC 2.7.8.-
   Isohexadecanoyllipoteichoic acid (n=24), linked, unsubstituted + 24 UDP-N-acetyl-alpha-D-glucosamine(2-) <-> 24 H+ + Isohexadecanoyllipoteichoic acid (n=24), linked, N-acetyl-D-glucosamine + 24 UDP  (cytoplasm)
   Genes: 644042.15.peg.612
   MetaNetX MNXR67462

63. UDP-N-acetylenolpyruvoylglucosamine reductase, EC 1.1.1.158
   H+ + NADPH + UDP-N-acetyl-3-O-(1-carboxyvinyl)-D-glucosamine -> NADP+ + UDP-N-acetylmuramate  (cytoplasm)
   Genes: 644042.15.peg.688
   MetaNetX MNXR55988

64. URFGTT, EC 2.1.1.-
   2-Octaprenyl-6-methoxy-1,4-benzoquinone + S-Adenosyl-L-methionine -> 2-Octaprenyl-3-methyl-6-methoxy-1,4-benzoquinone + S-Adenosyl-L-homocysteine + H+  (cytoplasm)
   Genes: 644042.3.2762_13.peg
   MetaNetX MNXR56039

Genes: 644042.15.peg.612, 644042.15.peg.1726, 644042.15.peg.1728, 644042.15.peg.1729, 644042.15.peg.1201, 644042.15.peg.1727, 644042.15.peg.1043, 644042.15.peg.1709, 644042.3.390_5_4.peg, 644042.15.peg.1358, 644042.15.peg.1592, 644042.15.peg.1402, 644042.15.peg.1886, 644042.15.peg.1207, 644042.15.peg.1510, 644042.3.681_3.peg, 644042.15.peg.2357, 644042.15.peg.1131, 644042.15.peg.2073, 644042.15.peg.2358, 644042.15.peg.1122, 644042.15.peg.1129, 644042.15.peg.1130, 644042.15.peg.1055, 644042.15.peg.309, 644042.15.peg.308, 644042.15.peg.829, 644042.15.peg.1884, 644042.15.peg.1885, 644042.15.peg.1251, 644042.15.peg.688, 644042.15.peg.2812, 644042.15.peg.425, 644042.3.2762_13.peg

Subsystem: Cell wall biosynthesis